867914.5 (emmamglass/PATHGENN): Xylene degradation
Organism: Staphylococcus aureus LAC
3 reactions and 3 genes.
The model file names no subsystems; reactions are grouped by the subsystem or pathway that their identifiers have in BiGG, VMH, KEGG or MetaCyc, so a group may be only a fragment of its pathway.
Gene identifiers with a prefix, such as sac:SACOL1207, appear to be sequence matches in KEGG and can belong to other species.

1. 4-Methylcatechol:oxygen 2,3-oxidoreductase(decyclizing) (rxn03607_c), EC 1.13.11.2
   4-Methylcatechol + O2 => 2-Hydroxy-5-methyl-cis,cis-muconic semialdehyde + H+  (cytosol)
   Genes: sac:SACOL1207 or sac:SACOL2533

2. 3-Methylcatechol:oxygen 2,3-oxidoreductase(decyclizing) (rxn02861_c), EC 1.13.11.2
   3-Methylcatechol + O2 => 2-Hydroxy-6-oxo-hept-2,4-dienoate + H+  (cytosol)
   Genes: sac:SACOL1207 or sac:SACOL2533

3. 2-Hydroxy-5-Methyl-Cis,Cis-Muconate 2-Oxo-5-Methyl-Cis-Muconate Isomerase (rxn03690_c), EC 5.3.2.-
   2-Hydroxy-5-methyl-cis,cis-muconate <=> 2-Oxo-5-methyl-cis-muconate  (cytosol)
   Genes: sau:SAS044